One subsystem of Veillonella dispar ATCC 17748 (cgj-tang/MAMBO_MCMC_run), a genome-scale metabolic model of Veillonella dispar ATCC 17748: 4 reactions and 3 genes.
The model file names no subsystems; reactions are grouped by the subsystem or pathway that their identifiers have in BiGG, VMH, KEGG or MetaCyc, so a group may be only a fragment of its pathway.

1. GTP 7,8-8,9-dihydrolase Folate biosynthesis EC:3.5.4.16
   GTP + H2O => Formamidopyrimidine nucleoside triphosphate  (cytosol)
   Genes: g.2193.peg.836 [g652] or g.2193.peg.392 [g653]

2. NADPH:6,7-dihydropteridine oxidoreductase Folate biosynthesis EC:1.5.1.34
   6,7-dihydrobiopterin + H+ + NADPH => NADP+ + 5,6,7,8-tetrahydrobiopterin  (cytosol)
   Genes: g.2193.peg.138 [g184]

3. 2-Amino-4-hydroxy-6-(erythro-1,2,3-trihydroxypropyl) dihydropteridine triphosphate 7,8-8,9-dihydrolase Folate biosynthesis EC:3.5.4.16
   7,8-dihydroneopterin 3'-triphosphate(4-) + H2O => 2,5-Diamino-6-(5-triphosphoryl-3,4-trihydroxy-2-oxopentyl)- amino-4-oxopyrimidine  (cytosol)
   Genes: g.2193.peg.836 [g652] or g.2193.peg.392 [g653]

4. GTP 7,8-8,9-dihydrolase Folate biosynthesis EC:3.5.4.16
   2,5-Diaminopyrimidine nucleoside triphosphate => 2,5-Diamino-6-(5-triphosphoryl-3,4-trihydroxy-2-oxopentyl)- amino-4-oxopyrimidine  (cytosol)
   Genes: g.2193.peg.392 [g653] or g.2193.peg.836 [g652]

Genes: g.2193.peg.836, g.2193.peg.392, g.2193.peg.138

Subsystem: TETRAHYDROBIOPTERIN METABOLISM